Isoquinoline alkaloid biosynthesis in Bifidobacterium dentium (strain ATCC 27534 / DSM 20436 / JCM 1195 / Bd1)
Subsystem of Path2Models BMID000000141231, a genome-scale metabolic model of Bifidobacterium dentium (strain ATCC 27534 / DSM 20436 / JCM 1195 / Bd1). It holds 2 reactions and 5 genes.
The model assigns no subsystems; reactions are grouped by the KEGG pathway of their KEGG reaction, so a group may be only a fragment of its pathway. Arrows are two-way because the pipeline did not curate directions.

reaction | equation | compartment | EC | gene rule | PMID
MNXR32524_i: L-tyrosine:2-oxoglutarate aminotransferase | 2-oxoglutarate + L-tyrosine zwitterion ⇌ 3-(4-hydroxyphenyl)pyruvate + L-glutamate | intracellular | 2.6.1.1, 2.6.1.5, 2.6.1.57, 2.6.1.9 | BDP_0294 or BDP_1582 or MetaCyc_GH09_362_MONOMER or MetaCyc_GH09_404_MONOMER or MetaCyc_GH09_1113_MONOMER | -
MNXR14134_i: L-Tyrosine:oxygen oxidoreductase (deaminating) | H(+) + H2O + dioxygen + L-tyrosine zwitterion ⇌ H(+) + NH4(+) + 3-(4-hydroxyphenyl)pyruvate + hydrogen peroxide | intracellular | 1.4.3.2 | BDP_0294 or BDP_1582 | -